Metabolic pathways - Ilyobacter polytropus (part 2 of 6)
KEGG pathway ipo01100
Organism: Ilyobacter polytropus (Prokaryotes > Bacteria > Fusobacteriota > Ilyobacter)
Projected from a reference pathway through KEGG orthologs, so not all of it need apply to this organism.

UDP-MurNAc biosynthesis, Fru-6P => UDP-MurNAc (module M00995, complete in this genome):
Step 3: alpha-D-Glucosamine 1-phosphate <=> N-Acetyl-alpha-D-glucosamine 1-phosphate. Acetyl-CoA + alpha-D-Glucosamine 1-phosphate <=> CoA + N-Acetyl-alpha-D-glucosamine 1-phosphate (R05332, EC 2.3.1.157). Catalysed by bifunctional UDP-N-acetylglucosamine pyrophosphorylase / glucosamine-1-phosphate N-acetyltransferase: Ilyop_1533.
Step 4: N-Acetyl-alpha-D-glucosamine 1-phosphate <=> UDP-N-acetyl-alpha-D-glucosamine. UTP + N-Acetyl-alpha-D-glucosamine 1-phosphate <=> Diphosphate + UDP-N-acetyl-alpha-D-glucosamine (R00416, EC 2.7.7.23). Catalysed by bifunctional UDP-N-acetylglucosamine pyrophosphorylase / glucosamine-1-phosphate N-acetyltransferase: Ilyop_1533.
Step 5: UDP-N-acetyl-alpha-D-glucosamine <=> UDP-N-acetyl-3-(1-carboxyvinyl)-D-glucosamine. Phosphoenolpyruvate + UDP-N-acetyl-alpha-D-glucosamine <=> UDP-N-acetyl-3-(1-carboxyvinyl)-D-glucosamine + Orthophosphate (R00660, EC 2.5.1.7). Catalysed by UDP-N-acetylglucosamine 1-carboxyvinyltransferase: Ilyop_0166.
Step 6: UDP-N-acetyl-3-(1-carboxyvinyl)-D-glucosamine <=> UDP-N-acetylmuramate. UDP-N-acetylmuramate + NAD+ <=> UDP-N-acetyl-3-(1-carboxyvinyl)-D-glucosamine + NADH + H+ (R03191, EC 1.3.1.98). Catalysed by UDP-N-acetylmuramate dehydrogenase: Ilyop_1853. Alternatively: UDP-N-acetylmuramate + NADP+ <=> UDP-N-acetyl-3-(1-carboxyvinyl)-D-glucosamine + NADPH + H+ (R03192, EC 1.3.1.98). Catalysed by UDP-N-acetylmuramate dehydrogenase: Ilyop_1853.

Tryptophan biosynthesis, chorismate => tryptophan (module M00023, complete in this genome):
Step 1: Chorismate <=> Anthranilate. Chorismate + Ammonia <=> Anthranilate + Pyruvate + H2O (R00985, EC 4.1.3.27). Catalysed by anthranilate synthase component I: Ilyop_2412; anthranilate synthase component II: Ilyop_2413. Alternatively: Chorismate + L-Glutamine <=> Anthranilate + Pyruvate + L-Glutamate (R00986, EC 4.1.3.27). Catalysed by anthranilate synthase component I: Ilyop_2412; anthranilate synthase component II: Ilyop_2413.
Step 2: Anthranilate <=> N-(5-Phospho-D-ribosyl)anthranilate. N-(5-Phospho-D-ribosyl)anthranilate + Diphosphate <=> Anthranilate + 5-Phospho-alpha-D-ribose 1-diphosphate (R01073, EC 2.4.2.18). Catalysed by anthranilate phosphoribosyltransferase: Ilyop_2414.
Step 3: N-(5-Phospho-D-ribosyl)anthranilate <=> 1-(2-Carboxyphenylamino)-1-deoxy-D-ribulose 5-phosphate (R03509, EC 5.3.1.24). Catalysed by phosphoribosylanthranilate isomerase: Ilyop_2416.
Step 4: 1-(2-Carboxyphenylamino)-1-deoxy-D-ribulose 5-phosphate <=> Indoleglycerol phosphate. 1-(2-Carboxyphenylamino)-1-deoxy-D-ribulose 5-phosphate <=> Indoleglycerol phosphate + CO2 + H2O (R03508, EC 4.1.1.48). Catalysed by indole-3-glycerol phosphate synthase: Ilyop_2415.
Step 5: Indoleglycerol phosphate <=> L-Tryptophan. L-Serine + Indoleglycerol phosphate <=> L-Tryptophan + D-Glyceraldehyde 3-phosphate + H2O (R02722, EC 4.2.1.20). Catalysed by tryptophan synthase alpha chain: Ilyop_2418; tryptophan synthase beta chain: Ilyop_2417.

De novo pyrimidine biosynthesis, glutamine (+ PRPP) => UMP (module M00051, complete in this genome):
Step 1: L-Glutamine <=> Carbamoyl phosphate. 2 ATP + L-Glutamine + HCO3- + H2O <=> 2 ADP + Orthophosphate + L-Glutamate + Carbamoyl phosphate (R00575, EC 6.3.5.5). Catalysed by carbamoyl-phosphate synthase large subunit: Ilyop_2208, Ilyop_2590; carbamoyl-phosphate synthase small subunit: Ilyop_2207, Ilyop_2591.
Step 2: Carbamoyl phosphate <=> N-Carbamoyl-L-aspartate. Carbamoyl phosphate + L-Aspartate <=> Orthophosphate + N-Carbamoyl-L-aspartate (R01397, EC 2.1.3.2). Catalysed by aspartate carbamoyltransferase catalytic subunit: Ilyop_2491; aspartate carbamoyltransferase regulatory subunit: Ilyop_2490.
Step 3: N-Carbamoyl-L-aspartate <=> (S)-Dihydroorotate. (S)-Dihydroorotate + H2O <=> N-Carbamoyl-L-aspartate (R01993, EC 3.5.2.3). Catalysed by dihydroorotase: Ilyop_2486.
Step 4: (S)-Dihydroorotate <=> Orotate. (S)-Dihydroorotate + NAD+ <=> Orotate + H+ + NADH (R01869, EC 1.3.1.14). Catalysed by dihydroorotate dehydrogenase electron transfer subunit: Ilyop_2489; dihydroorotate dehydrogenase (NAD+) catalytic subunit: Ilyop_2488.
Step 5: Orotate + 5-Phospho-alpha-D-ribose 1-diphosphate <=> Orotidine 5'-phosphate. Orotidine 5'-phosphate + Diphosphate <=> Orotate + 5-Phospho-alpha-D-ribose 1-diphosphate (R01870, EC 2.4.2.10). Catalysed by orotate phosphoribosyltransferase: Ilyop_2485.
Step 6: Orotidine 5'-phosphate <=> UMP. Orotidine 5'-phosphate <=> UMP + CO2 (R00965, EC 4.1.1.23). Catalysed by orotidine-5'-phosphate decarboxylase: Ilyop_2487.

Ornithine biosynthesis, glutamate => ornithine (module M00028, complete in this genome):
Step 1: L-Glutamate <=> N-Acetyl-L-glutamate. Acetyl-CoA + L-Glutamate <=> CoA + N-Acetyl-L-glutamate (R00259, EC 2.3.1.1). Catalysed by glutamate N-acetyltransferase / amino-acid N-acetyltransferase: N-acetylglutamate synthase (Ilyop_2592).
Step 2: N-Acetyl-L-glutamate <=> N-Acetyl-L-glutamate 5-phosphate. ATP + N-Acetyl-L-glutamate <=> ADP + N-Acetyl-L-glutamate 5-phosphate (R02649, EC 2.7.2.8). Catalysed by acetylglutamate kinase: Ilyop_2589.
Step 3: N-Acetyl-L-glutamate 5-phosphate <=> N-Acetyl-L-glutamate 5-semialdehyde. N-Acetyl-L-glutamate 5-semialdehyde + Orthophosphate + NADP+ <=> N-Acetyl-L-glutamate 5-phosphate + NADPH + H+ (R03443, EC 1.2.1.38). Catalysed by N-acetyl-gamma-glutamyl-phosphate reductase: Ilyop_2593.
Step 4: N-Acetyl-L-glutamate 5-semialdehyde <=> N-Acetylornithine. N-Acetylornithine + 2-Oxoglutarate <=> N-Acetyl-L-glutamate 5-semialdehyde + L-Glutamate (R02283, EC 2.6.1.11). Catalysed by acetylornithine/N-succinyldiaminopimelate aminotransferase: Ilyop_2588.
Step 5: N-Acetylornithine <=> L-Ornithine. N-Acetylornithine + L-Glutamate <=> L-Ornithine + N-Acetyl-L-glutamate (R02282, EC 2.3.1.35). Catalysed by glutamate N-acetyltransferase / amino-acid N-acetyltransferase: N-acetylglutamate synthase.

Guanine ribonucleotide biosynthesis, IMP => GDP,GTP (module M00050, complete in this genome):
Step 1: IMP <=> Xanthosine 5'-phosphate. IMP + NAD+ + H2O <=> Xanthosine 5'-phosphate + NADH + H+ (R01130, EC 1.1.1.205). Catalysed by IMP dehydrogenase: Ilyop_2782.
Step 2: Xanthosine 5'-phosphate <=> GMP. ATP + Xanthosine 5'-phosphate + Ammonia <=> AMP + Diphosphate + GMP (R01230, EC 6.3.5.2). Catalysed by GMP synthase (glutamine-hydrolysing): Ilyop_1919. Alternatively: ATP + Xanthosine 5'-phosphate + L-Glutamine + H2O <=> AMP + Diphosphate + GMP + L-Glutamate (R01231, EC 6.3.5.2). Catalysed by GMP synthase (glutamine-hydrolysing): Ilyop_1919.
Step 3: GMP <=> GDP. ATP + GMP <=> ADP + GDP (R00332, EC 2.7.4.8). Catalysed by guanylate kinase: Ilyop_0183.
Step 4: GDP <=> GTP. ATP + GDP <=> ADP + GTP (R00330, EC 2.7.4.6). Catalysed by nucleoside-diphosphate kinase: Ilyop_0679.

Pyrimidine ribonucleotide biosynthesis, UMP => UDP/UTP,CDP/CTP (module M00052, complete in this genome):
Step 1: UMP <=> UDP. ATP + UMP <=> ADP + UDP (R00158, EC 2.7.4.22). Catalysed by uridylate kinase: Ilyop_1776.
Step 2: UDP <=> UTP. ATP + UDP <=> ADP + UTP (R00156, EC 2.7.4.6). Catalysed by nucleoside-diphosphate kinase: Ilyop_0679.
Step 3: UTP <=> CTP. ATP + UTP + Ammonia <=> ADP + Orthophosphate + CTP (R00571, EC 6.3.4.2). Catalysed by CTP synthase: Ilyop_0622. Alternatively: ATP + UTP + L-Glutamine + H2O <=> ADP + Orthophosphate + CTP + L-Glutamate (R00573, EC 6.3.4.2). Catalysed by CTP synthase: Ilyop_0622.
Step 4: CTP <=> CDP. ATP + CDP <=> ADP + CTP (R00570, EC 2.7.4.6). Catalysed by nucleoside-diphosphate kinase: Ilyop_0679.

ADP-LDmanHep biosynthesis, sedoheptulose-7P => ADP-LDmanHep (module M00064, complete in this genome):
Step 1: Sedoheptulose 7-phosphate <=> D-glycero-beta-D-manno-Heptose 7-phosphate (R05645, EC 5.3.1.28). Catalysed by D-sedoheptulose 7-phosphate isomerase: Ilyop_0581.
Step 2: D-glycero-beta-D-manno-Heptose 7-phosphate <=> D-glycero-beta-D-manno-Heptose 1,7-bisphosphate. ATP + D-glycero-beta-D-manno-Heptose 7-phosphate <=> ADP + D-glycero-beta-D-manno-Heptose 1,7-bisphosphate (R05646, EC 2.7.1.167). Catalysed by D-glycero-beta-D-manno-heptose-7-phosphate kinase: Ilyop_1819.
Step 3: D-glycero-beta-D-manno-Heptose 1,7-bisphosphate <=> D-glycero-beta-D-manno-Heptose 1-phosphate. D-glycero-beta-D-manno-Heptose 1,7-bisphosphate + H2O <=> D-glycero-beta-D-manno-Heptose 1-phosphate + Orthophosphate (R05647, EC 3.1.3.82). Catalysed by D-glycero-D-manno-heptose 1,7-bisphosphate phosphatase: Ilyop_1859.
Step 4: D-glycero-beta-D-manno-Heptose 1-phosphate <=> ADP-D-glycero-beta-D-manno-heptose. ATP + D-glycero-beta-D-manno-Heptose 1-phosphate <=> Diphosphate + ADP-D-glycero-beta-D-manno-heptose (R05644, EC 2.7.7.70). Catalysed by D-glycero-beta-D-manno-heptose 1-phosphate adenylyltransferase: Ilyop_1413.
Step 5: ADP-D-glycero-beta-D-manno-heptose <=> ADP-L-glycero-beta-D-manno-heptose (R05176, EC 5.1.3.20). Catalysed by ADP-L-glycero-D-manno-heptose 6-epimerase: Ilyop_0246.

Citrate cycle, first carbon oxidation, oxaloacetate => 2-oxoglutarate (module M00010, complete in this genome):
Step 1: Oxaloacetate + Acetyl-CoA <=> Citrate. Citrate + CoA <=> Acetyl-CoA + H2O + Oxaloacetate (R00351, EC 2.3.3.5). Catalysed by 2-methylcitrate synthase: Ilyop_2803.
Step 2: Citrate <=> Isocitrate. Citrate <=> cis-Aconitate + H2O (R01325, EC 4.2.1.3). Catalysed by aconitate hydratase A / 2-methylisocitrate dehydratase: Ilyop_2099. Then: Isocitrate <=> cis-Aconitate + H2O (R01900, EC 4.2.1.3). Catalysed by aconitate hydratase A / 2-methylisocitrate dehydratase: Ilyop_2099. Alternatively: Citrate <=> Isocitrate (R01324, EC 4.2.1.3). Catalysed by aconitate hydratase A / 2-methylisocitrate dehydratase: Ilyop_2099.
Step 3: Isocitrate <=> 2-Oxoglutarate. Isocitrate + NAD+ <=> 2-Oxoglutarate + CO2 + NADH + H+ (R00709, EC 1.1.1.41). Catalysed by isocitrate dehydrogenase (NAD+): Ilyop_0225, Ilyop_2086, Ilyop_2096.

NAD biosynthesis, aspartate => quinolinate => NAD (module M00115, complete in this genome):
Step 1: L-Aspartate <=> Iminoaspartate. L-Aspartate + Oxygen <=> Iminoaspartate + Hydrogen peroxide (R00481, EC 1.4.3.16). Catalysed by L-aspartate oxidase: Ilyop_2324.
Step 2: Iminoaspartate <=> Quinolinate. Quinolinate + 2 H2O + Orthophosphate <=> Iminoaspartate + Glycerone phosphate (R04292, EC 2.5.1.72). Catalysed by quinolinate synthase: Ilyop_2325.
Step 3: Quinolinate <=> Nicotinate D-ribonucleotide. Nicotinate D-ribonucleotide + Diphosphate + CO2 <=> Quinolinate + 5-Phospho-alpha-D-ribose 1-diphosphate (R03348, EC 2.4.2.19). Catalysed by nicotinate-nucleotide pyrophosphorylase (carboxylating): Ilyop_2323.
Step 4: Nicotinate D-ribonucleotide <=> Deamino-NAD+. ATP + Nicotinate D-ribonucleotide <=> Diphosphate + Deamino-NAD+ (R03005, EC 2.7.7.18). Catalysed by nicotinate-nucleotide adenylyltransferase: Ilyop_1081.
Step 5: Deamino-NAD+ <=> NAD+. ATP + Deamino-NAD+ + Ammonia <=> AMP + Diphosphate + NAD+ (R00189, EC 6.3.1.5). Catalysed by NAD+ synthase: Ilyop_1710.

Pantothenate biosynthesis, valine/L-aspartate => pantothenate (module M00119, complete in this genome):
Step 1: L-Valine <=> 3-Methyl-2-oxobutanoic acid. Reaction R01214 (Ilyop_1691), as in step 5 of module M00019.
Step 2: 3-Methyl-2-oxobutanoic acid <=> 2-Dehydropantoate. 5,10-Methylenetetrahydrofolate + 3-Methyl-2-oxobutanoic acid + H2O <=> Tetrahydrofolate + 2-Dehydropantoate (R01226, EC 2.1.2.11). Catalysed by 3-methyl-2-oxobutanoate hydroxymethyltransferase: Ilyop_1143.
Step 3: 2-Dehydropantoate <=> (R)-Pantoate. (R)-Pantoate + NADP+ <=> 2-Dehydropantoate + NADPH + H+ (R02472, EC 1.1.1.169). Catalysed by 2-dehydropantoate 2-reductase: Ilyop_1178.
Step 4: New starting compound: L-Aspartate <=> beta-Alanine. L-Aspartate <=> beta-Alanine + CO2 (R00489, EC 4.1.1.11). Catalysed by aspartate 1-decarboxylase: Ilyop_1141.
Step 5: (R)-Pantoate + beta-Alanine <=> Pantothenate. ATP + (R)-Pantoate + beta-Alanine <=> AMP + Diphosphate + Pantothenate (R02473, EC 6.3.2.1). Catalysed by pantoate--beta-alanine ligase: Ilyop_1142.

Coenzyme A biosynthesis, pantothenate => CoA (module M00120, complete in this genome):
Step 1: Pantothenate <=> D-4'-Phosphopantothenate. ATP + Pantothenate <=> ADP + D-4'-Phosphopantothenate (R03018, EC 2.7.1.33). Catalysed by type III pantothenate kinase: Ilyop_1430.
Step 2: D-4'-Phosphopantothenate <=> (R)-4'-Phosphopantothenoyl-L-cysteine. CTP + D-4'-Phosphopantothenate + L-Cysteine <=> CMP + Diphosphate + (R)-4'-Phosphopantothenoyl-L-cysteine (R04231, EC 6.3.2.5). Catalysed by phosphopantothenoylcysteine decarboxylase / phosphopantothenate---cysteine ligase: Ilyop_1170.
Step 3: (R)-4'-Phosphopantothenoyl-L-cysteine <=> Pantetheine 4'-phosphate. (R)-4'-Phosphopantothenoyl-L-cysteine <=> Pantetheine 4'-phosphate + CO2 (R03269, EC 4.1.1.36). Catalysed by phosphopantothenoylcysteine decarboxylase / phosphopantothenate---cysteine ligase: Ilyop_1170.
Step 4: Pantetheine 4'-phosphate <=> Dephospho-CoA. ATP + Pantetheine 4'-phosphate <=> Diphosphate + Dephospho-CoA (R03035, EC 2.7.7.3). Catalysed by pantetheine-phosphate adenylyltransferase: Ilyop_1503.
Step 5: Dephospho-CoA <=> CoA. ATP + Dephospho-CoA <=> ADP + CoA (R00130, EC 2.7.1.24). Catalysed by dephospho-CoA kinase: Ilyop_0213.

Adenine ribonucleotide biosynthesis, IMP => ADP,ATP (module M00049, complete in this genome):
Step 1: IMP <=> N6-(1,2-Dicarboxyethyl)-AMP. GTP + IMP + L-Aspartate <=> GDP + Orthophosphate + N6-(1,2-Dicarboxyethyl)-AMP (R01135, EC 6.3.4.4). Catalysed by adenylosuccinate synthase: Ilyop_1375.
Step 2: N6-(1,2-Dicarboxyethyl)-AMP <=> AMP. N6-(1,2-Dicarboxyethyl)-AMP <=> Fumarate + AMP (R01083, EC 4.3.2.2). Catalysed by adenylosuccinate lyase: Ilyop_0196.
Step 3: AMP <=> ADP. ATP + AMP <=> 2 ADP (R00127, EC 2.7.4.3). Catalysed by adenylate kinase: Ilyop_1789.
Step 4: ADP <=> ATP. ATP + NDP <=> ADP + Nucleoside triphosphate (R00331, EC 2.7.4.6). Catalysed by nucleoside-diphosphate kinase: Ilyop_0679.

CMP-KDO biosynthesis, ribulose-5P => CMP-KDO (module M00063, complete in this genome):
Step 1: D-Ribulose 5-phosphate <=> D-Arabinose 5-phosphate. D-Arabinose 5-phosphate <=> D-Ribulose 5-phosphate (R01530, EC 5.3.1.13). Catalysed by arabinose-5-phosphate isomerase: Ilyop_1542.
Step 2: D-Arabinose 5-phosphate <=> 3-Deoxy-D-manno-octulosonate 8-phosphate. 3-Deoxy-D-manno-octulosonate 8-phosphate + Orthophosphate <=> Phosphoenolpyruvate + D-Arabinose 5-phosphate + H2O (R03254, EC 2.5.1.55). Catalysed by 2-dehydro-3-deoxyphosphooctonate aldolase (KDO 8-P synthase): Ilyop_1543.
Step 3: 3-Deoxy-D-manno-octulosonate 8-phosphate <=> 3-Deoxy-D-manno-octulosonate. 3-Deoxy-D-manno-octulosonate 8-phosphate + H2O <=> 3-Deoxy-D-manno-octulosonate + Orthophosphate (R03350, EC 3.1.3.45). Catalysed by 3-deoxy-D-manno-octulosonate 8-phosphate phosphatase (KDO 8-P phosphatase): Ilyop_0218.
Step 4: 3-Deoxy-D-manno-octulosonate <=> CMP-3-deoxy-D-manno-octulosonate. CTP + 3-Deoxy-D-manno-octulosonate <=> Diphosphate + CMP-3-deoxy-D-manno-octulosonate (R03351, EC 2.7.7.38). Catalysed by 3-deoxy-manno-octulosonate cytidylyltransferase (CMP-KDO synthetase): Ilyop_1075.

C1-unit interconversion, prokaryotes (module M00140, complete in this genome):
Step 1: Tetrahydrofolate <=> 5,10-Methylenetetrahydrofolate. 5,10-Methylenetetrahydrofolate + Glycine + H2O <=> Tetrahydrofolate + L-Serine (R00945, EC 2.1.2.1). Catalysed by glycine hydroxymethyltransferase: Ilyop_0440.
Step 2: 5,10-Methylenetetrahydrofolate <=> 5,10-Methenyltetrahydrofolate. 5,10-Methylenetetrahydrofolate + NADP+ <=> 5,10-Methenyltetrahydrofolate + NADPH (R01220, EC 1.5.1.5). Catalysed by methylenetetrahydrofolate dehydrogenase (NADP+) / methenyltetrahydrofolate cyclohydrolase: 5 (Ilyop_0676).
Step 3: 5,10-Methenyltetrahydrofolate <=> 10-Formyltetrahydrofolate. 5,10-Methenyltetrahydrofolate + H2O <=> 10-Formyltetrahydrofolate + H+ (R01655, EC 3.5.4.9). Catalysed by methylenetetrahydrofolate dehydrogenase (NADP+) / methenyltetrahydrofolate cyclohydrolase: 5.
Step 4: 10-Formyltetrahydrofolate <=> Tetrahydrofolate. Tetrahydrofolate + Formate + ATP <=> ADP + Orthophosphate + 10-Formyltetrahydrofolate (R00943, EC 6.3.4.3). Catalysed by formate--tetrahydrofolate ligase: Ilyop_2205.

Leucine biosynthesis, 2-oxoisovalerate => 2-oxoisocaproate (module M00432, complete in this genome):
Step 1: 3-Methyl-2-oxobutanoic acid + Acetyl-CoA <=> alpha-Isopropylmalate. alpha-Isopropylmalate + CoA <=> Acetyl-CoA + 3-Methyl-2-oxobutanoic acid + H2O (R01213, EC 2.3.3.13). Catalysed by 2-isopropylmalate synthase: Ilyop_1164.
Step 2: alpha-Isopropylmalate => (2R,3S)-3-Isopropylmalate. alpha-Isopropylmalate <=> 2-Isopropylmaleate + H2O (R03968, EC 4.2.1.33). Catalysed by 3-isopropylmalate/(R)-2-methylmalate dehydratase large subunit: Ilyop_1163; 3-isopropylmalate/(R)-2-methylmalate dehydratase small subunit: Ilyop_1162. Then: (2R,3S)-3-Isopropylmalate <=> 2-Isopropylmaleate + H2O (R04001, EC 4.2.1.33). Catalysed by 3-isopropylmalate/(R)-2-methylmalate dehydratase large subunit: Ilyop_1163; 3-isopropylmalate/(R)-2-methylmalate dehydratase small subunit: Ilyop_1162.
Step 3: (2R,3S)-3-Isopropylmalate <=> 4-Methyl-2-oxopentanoate. (2R,3S)-3-Isopropylmalate + NAD+ <=> (2S)-2-Isopropyl-3-oxosuccinate + NADH + H+ (R04426, EC 1.1.1.85). Catalysed by 3-isopropylmalate dehydrogenase: Ilyop_1161, Ilyop_2094. Then: 4-Methyl-2-oxopentanoate + CO2 <=> (2S)-2-Isopropyl-3-oxosuccinate (R01652). Non-enzymatic.

Fatty acid biosynthesis, initiation (module M00082, complete in this genome):
Step 1: Acetyl-CoA <=> Malonyl-CoA. ATP + Acetyl-CoA + HCO3- <=> ADP + Orthophosphate + Malonyl-CoA (R00742, EC 6.4.1.2). Catalysed by acetyl-CoA carboxylase, biotin carboxylase subunit: Ilyop_1470; acetyl-CoA carboxylase carboxyl transferase subunit alpha: Ilyop_0402; acetyl-CoA carboxylase carboxyl transferase subunit beta: Ilyop_0401; acetyl-CoA carboxylase biotin carboxyl carrier protein: Ilyop_0678, Ilyop_1471.
Step 2: Malonyl-CoA <=> Malonyl-[acyl-carrier protein]. Malonyl-CoA + Acyl-carrier protein <=> CoA + Malonyl-[acyl-carrier protein] (R01626, EC 2.3.1.39). Catalysed by [acyl-carrier-protein] S-malonyltransferase: Ilyop_1510.
Step 3: From the substrate of step 1: Acetyl-CoA <=> Acetyl-[acyl-carrier protein]. Reaction R01624. No gene is listed for this step.
Step 4: Acetyl-[acyl-carrier protein] + Malonyl-[acyl-carrier protein] <=> Acetoacetyl-[acp]. Reaction R04355 (Ilyop_1507), as in step 1 of module M00083.
* Alternative to steps 3-4: Acetyl-CoA + Malonyl-[acyl-carrier protein] <=> Acetoacetyl-[acp]. Acetyl-CoA + Malonyl-[acyl-carrier protein] <=> Acetoacetyl-[acp] + CoA + CO2 (R10707, EC 2.3.1.180). Catalysed by 3-oxoacyl-[acyl-carrier-protein] synthase III: Ilyop_1511.

Pyruvate oxidation, pyruvate => acetyl-CoA (module M00307, complete in this genome):
Step 1: Pyruvate + Thiamin diphosphate => 2-(alpha-Hydroxyethyl)thiamine diphosphate. Pyruvate + Thiamin diphosphate <=> 2-(alpha-Hydroxyethyl)thiamine diphosphate + CO2 (R00014, EC 1.2.4.1, 2.2.1.6). Catalysed by pyruvate dehydrogenase E1 component subunit alpha: Ilyop_1887; pyruvate dehydrogenase E1 component subunit beta: Ilyop_1888; acetolactate synthase I/II/III large subunit: Ilyop_1159, Ilyop_2484; acetolactate synthase I/III small subunit: Ilyop_2483.
Step 2: 2-(alpha-Hydroxyethyl)thiamine diphosphate + Enzyme N6-(lipoyl)lysine <=> [Dihydrolipoyllysine-residue acetyltransferase] S-acetyldihydrolipoyllysine + Thiamin diphosphate (R03270, EC 1.2.4.1). Catalysed by pyruvate dehydrogenase E1 component subunit alpha: Ilyop_1887; pyruvate dehydrogenase E1 component subunit beta: Ilyop_1888.
Step 3: [Dihydrolipoyllysine-residue acetyltransferase] S-acetyldihydrolipoyllysine => Acetyl-CoA + Enzyme N6-(dihydrolipoyl)lysine. Acetyl-CoA + Enzyme N6-(dihydrolipoyl)lysine <=> CoA + [Dihydrolipoyllysine-residue acetyltransferase] S-acetyldihydrolipoyllysine (R02569, EC 2.3.1.12). Catalysed by pyruvate dehydrogenase E2 component (dihydrolipoyllysine-residue acetyltransferase): Ilyop_1889.
* Alternative to steps 1-3: Pyruvate <=> Acetyl-CoA. Pyruvate + CoA + NAD+ <=> Acetyl-CoA + CO2 + NADH + H+ (R00209, EC 1.2.1.104). Catalysed by pyruvate dehydrogenase E1 component subunit alpha: Ilyop_1887; pyruvate dehydrogenase E1 component subunit beta: Ilyop_1888; dihydrolipoyl dehydrogenase: Ilyop_1890; pyruvate dehydrogenase E2 component (dihydrolipoyllysine-residue acetyltransferase): Ilyop_1889. Alternatively: 2 Reduced ferredoxin + Acetyl-CoA + CO2 + 2 H+ <=> 2 Oxidized ferredoxin + Pyruvate + CoA (R01196, EC 1.2.7.1, 1.2.7.11). Catalysed by pyruvate ferredoxin oxidoreductase alpha subunit: Ilyop_0106; pyruvate ferredoxin oxidoreductase beta subunit: Ilyop_0107; pyruvate ferredoxin oxidoreductase delta subunit: Ilyop_0105; pyruvate ferredoxin oxidoreductase gamma subunit: Ilyop_0104; 2-oxoglutarate/2-oxoacid ferredoxin oxidoreductase subunit alpha: Ilyop_0026, Ilyop_0086, Ilyop_1098, Ilyop_2717; 2-oxoglutarate/2-oxoacid ferredoxin oxidoreductase subunit beta: Ilyop_0025, Ilyop_0087, Ilyop_1099, Ilyop_2718; pyruvate-ferredoxin/flavodoxin oxidoreductase: Ilyop_0543. Alternatively: Pyruvate + CoA + Oxidized flavodoxin <=> Acetyl-CoA + CO2 + Reduced flavodoxin (R10866, EC 1.2.8.1). Catalysed by pyruvate-ferredoxin/flavodoxin oxidoreductase: Ilyop_0543.
Step 4: Enzyme N6-(dihydrolipoyl)lysine <=> Enzyme N6-(lipoyl)lysine. Enzyme N6-(dihydrolipoyl)lysine + NAD+ <=> Enzyme N6-(lipoyl)lysine + NADH + H+ (R07618, EC 1.8.1.4). Catalysed by dihydrolipoyl dehydrogenase: Ilyop_1890.

dTDP-L-Rha biosynthesis, Glc-1P => dTDP-L-Rha (module M00793, complete in this genome):
Step 1: D-Glucose 1-phosphate <=> dTDP-glucose. dTTP + D-Glucose 1-phosphate <=> Diphosphate + dTDP-glucose (R02328, EC 2.7.7.24). Catalysed by glucose-1-phosphate thymidylyltransferase: Ilyop_2316, Ilyop_2750.
Step 2: dTDP-glucose <=> dTDP-4-oxo-6-deoxy-D-glucose. dTDP-glucose <=> dTDP-4-oxo-6-deoxy-D-glucose + H2O (R06513, EC 4.2.1.46). Catalysed by dTDP-glucose 4,6-dehydratase: Ilyop_2319, Ilyop_2749.
Step 3: dTDP-4-oxo-6-deoxy-D-glucose <=> dTDP-4-dehydro-beta-L-rhamnose (R06514, EC 5.1.3.13). Catalysed by dTDP-4-dehydrorhamnose 3,5-epimerase: Ilyop_0808, Ilyop_0810, Ilyop_2317.
Step 4: dTDP-4-dehydro-beta-L-rhamnose <=> dTDP-L-rhamnose. dTDP-L-rhamnose + NADP+ <=> dTDP-4-dehydro-beta-L-rhamnose + NADPH + H+ (R02777, EC 1.1.1.133). Catalysed by dTDP-4-dehydrorhamnose reductase: Ilyop_2318.

Glycogen biosynthesis, glucose-1P => glycogen/starch (module M00854, complete in this genome):
Step 1: D-Glucose 1-phosphate <=> UDP-glucose. UTP + D-Glucose 1-phosphate <=> Diphosphate + UDP-glucose (R00289, EC 2.7.7.9). Catalysed by UTP--glucose-1-phosphate uridylyltransferase: Ilyop_0656.
Step 2: UDP-glucose <=> Amylose. Reaction R00292. No gene is listed for this step.
Step 3: From the substrate of step 1: D-Glucose 1-phosphate <=> ADP-glucose. ATP + D-Glucose 1-phosphate <=> Diphosphate + ADP-glucose (R00948, EC 2.7.7.27). Catalysed by glucose-1-phosphate adenylyltransferase: Ilyop_0696, Ilyop_0697.
Step 4: ADP-glucose <=> Amylose. ADP-glucose + Amylose <=> ADP + Amylose (R02421, EC 2.4.1.21). Catalysed by starch synthase: Ilyop_0695.
Step 5: Amylose <=> Starch (R02110, EC 2.4.1.18). Catalysed by 1,4-alpha-glucan branching enzyme: Ilyop_0698.

Proline biosynthesis, glutamate => proline (module M00015, complete in this genome):
Step 1: L-Glutamate <=> L-Glutamyl 5-phosphate. ATP + L-Glutamate <=> ADP + L-Glutamyl 5-phosphate (R00239, EC 2.7.2.11). Catalysed by glutamate 5-kinase: Ilyop_0170.
Step 2: L-Glutamyl 5-phosphate <=> L-Glutamate 5-semialdehyde. L-Glutamate 5-semialdehyde + Orthophosphate + NADP+ <=> L-Glutamyl 5-phosphate + NADPH + H+ (R03313, EC 1.2.1.41). Catalysed by glutamate-5-semialdehyde dehydrogenase: Ilyop_0171.
Step 3: L-Glutamate 5-semialdehyde <=> (S)-1-Pyrroline-5-carboxylate. L-Glutamate 5-semialdehyde <=> (S)-1-Pyrroline-5-carboxylate + H2O (R03314). Non-enzymatic.
Step 4: (S)-1-Pyrroline-5-carboxylate <=> L-Proline. L-Proline + NADP+ <=> (S)-1-Pyrroline-5-carboxylate + NADPH + H+ (R01251, EC 1.5.1.2). Catalysed by pyrroline-5-carboxylate reductase: Ilyop_2540.

Phosphatidylethanolamine (PE) biosynthesis, PA => PS => PE (module M00093, complete in this genome):
Step 1: Phosphatidate <=> CDP-diacylglycerol. CTP + Phosphatidate <=> Diphosphate + CDP-diacylglycerol (R01799, EC 2.7.7.41). Catalysed by phosphatidate cytidylyltransferase: Ilyop_1773.
Step 2: CDP-diacylglycerol <=> Phosphatidylserine. CDP-diacylglycerol + L-Serine <=> CMP + Phosphatidylserine (R01800, EC 2.7.8.8). Catalysed by CDP-diacylglycerol---serine O-phosphatidyltransferase: Ilyop_1121.
Step 3: Phosphatidylserine <=> Phosphatidylethanolamine. Phosphatidylserine <=> Phosphatidylethanolamine + CO2 (R02055, EC 4.1.1.65). Catalysed by phosphatidylserine decarboxylase: Ilyop_2797.

Arginine biosynthesis, ornithine => arginine (module M00844, complete in this genome):
Step 1: Carbamoyl phosphate + L-Ornithine <=> L-Citrulline. Carbamoyl phosphate + L-Ornithine <=> Orthophosphate + L-Citrulline (R01398, EC 2.1.3.3). Catalysed by ornithine carbamoyltransferase: Ilyop_2587.
Step 2: L-Citrulline + L-Aspartate <=> N-(L-Arginino)succinate. ATP + L-Citrulline + L-Aspartate <=> AMP + Diphosphate + N-(L-Arginino)succinate (R01954, EC 6.3.4.5). Catalysed by argininosuccinate synthase: Ilyop_0340.
Step 3: N-(L-Arginino)succinate <=> L-Arginine + Fumarate. N-(L-Arginino)succinate <=> Fumarate + L-Arginine (R01086, EC 4.3.2.1). Catalysed by argininosuccinate lyase: Ilyop_0339.

Cysteine biosynthesis, serine => cysteine (module M00021, complete in this genome):
Step 1: L-Serine <=> O-Acetyl-L-serine. L-Serine + Acetyl-CoA <=> O-Acetyl-L-serine + CoA (R00586, EC 2.3.1.30). Catalysed by serine O-acetyltransferase: Ilyop_0393, Ilyop_0598.
Step 2: O-Acetyl-L-serine + Hydrogen sulfide <=> L-Cysteine. O-Acetyl-L-serine + Hydrogen sulfide <=> L-Cysteine + Acetate (R00897, EC 2.5.1.47). Catalysed by cysteine synthase: Ilyop_0597, Ilyop_0642.

Phosphate acetyltransferase-acetate kinase pathway, acetyl-CoA => acetate (module M00579, complete in this genome):
Step 1: Acetyl-CoA <=> Acetyl phosphate. Acetyl-CoA + Orthophosphate <=> CoA + Acetyl phosphate (R00230, EC 2.3.1.8). Catalysed by phosphate acetyltransferase: Ilyop_0541; putative phosphotransacetylase: Ilyop_2354.
Step 2: Acetyl phosphate <=> Acetate. ATP + Acetate <=> ADP + Acetyl phosphate (R00315, EC 2.7.2.1). Catalysed by acetate kinase: Ilyop_0542.

GDP-L-Fuc biosynthesis, GDP-Man => GDP-L-Fuc (module M01016, complete in this genome):
Step 1: GDP-mannose <=> GDP-4-dehydro-6-deoxy-D-mannose. GDP-mannose <=> GDP-4-dehydro-6-deoxy-D-mannose + H2O (R00888, EC 4.2.1.47). Catalysed by GDPmannose 4,6-dehydratase: Ilyop_0802, Ilyop_2689.
Step 2: GDP-4-dehydro-6-deoxy-D-mannose <=> GDP-L-fucose. GDP-L-fucose + NADP+ <=> GDP-4-dehydro-6-deoxy-D-mannose + NADPH + H+ (R05692, EC 1.1.1.271). Catalysed by GDP-L-fucose synthase: Ilyop_0801, Ilyop_2687.

UDP-GlcA/GalA biosynthesis, UDP-Glc => UDP-GlcA => UDP-GalA (module M00999, complete in this genome):
Step 1: UDP-glucose <=> UDP-glucuronate. UDP-glucose + H2O + 2 NAD+ <=> UDP-glucuronate + 2 NADH + 2 H+ (R00286, EC 1.1.1.22). Catalysed by UDPglucose 6-dehydrogenase: Ilyop_0397, Ilyop_2242.
Step 2: UDP-glucuronate <=> UDP-D-galacturonate (R01385, EC 5.1.3.6). Catalysed by UDP-glucuronate 4-epimerase: Ilyop_0396, Ilyop_2446, Ilyop_2745.

Tetrahydrofolate biosynthesis, GTP => THF (module M00126, partly present):
Step 1: GTP <=> Formamidopyrimidine nucleoside triphosphate. GTP + H2O <=> Formamidopyrimidine nucleoside triphosphate (R00428, EC 3.5.4.16). Catalysed by GTP cyclohydrolase IA: Ilyop_2276.
Step 2: Formamidopyrimidine nucleoside triphosphate <=> 2,5-Diaminopyrimidine nucleoside triphosphate. Formamidopyrimidine nucleoside triphosphate + H2O <=> 2,5-Diaminopyrimidine nucleoside triphosphate + Formate (R05046, EC 3.5.4.16). Catalysed by GTP cyclohydrolase IA: Ilyop_2276.
Step 3: 2,5-Diaminopyrimidine nucleoside triphosphate <=> 2,5-Diamino-6-(5'-triphosphoryl-3',4'-trihydroxy-2'-oxopentyl)-amino-4-oxopyrimidine (R05048, EC 3.5.4.16). Catalysed by GTP cyclohydrolase IA: Ilyop_2276.
Step 4: 2,5-Diamino-6-(5'-triphosphoryl-3',4'-trihydroxy-2'-oxopentyl)-amino-4-oxopyrimidine <=> 7,8-Dihydroneopterin 3'-triphosphate. 7,8-Dihydroneopterin 3'-triphosphate + H2O <=> 2,5-Diamino-6-(5'-triphosphoryl-3',4'-trihydroxy-2'-oxopentyl)-amino-4-oxopyrimidine (R04639, EC 3.5.4.16). Catalysed by GTP cyclohydrolase IA: Ilyop_2276.
Step 5: 7,8-Dihydroneopterin 3'-triphosphate <=> Dihydroneopterin phosphate. Reaction R04638. No gene is listed for this step.
Step 6: Dihydroneopterin phosphate <=> 7,8-Dihydroneopterin. Reaction R04621. No gene is listed for this step.
Step 7: 7,8-Dihydroneopterin <=> 6-(Hydroxymethyl)-7,8-dihydropterin. 7,8-Dihydroneopterin <=> Glycolaldehyde + 6-(Hydroxymethyl)-7,8-dihydropterin (R03504, EC 4.1.2.25). Catalysed by 7,8-dihydroneopterin aldolase/epimerase/oxygenase: Ilyop_0842.
Step 8: 6-(Hydroxymethyl)-7,8-dihydropterin <=> 6-Hydroxymethyl-7,8-dihydropterin diphosphate. Reaction R03503. No gene is listed for this step.
Step 9: From the product of step 7: 6-(Hydroxymethyl)-7,8-dihydropterin <=> Dihydropteroate. 6-(Hydroxymethyl)-7,8-dihydropterin + 4-Aminobenzoate <=> Dihydropteroate + H2O (R03066, EC 2.5.1.15). Catalysed by dihydropteroate synthase: Ilyop_1709.
Step 10: From the product of step 8: 6-Hydroxymethyl-7,8-dihydropterin diphosphate <=> Dihydropteroate. 6-Hydroxymethyl-7,8-dihydropterin diphosphate + 4-Aminobenzoate <=> Diphosphate + Dihydropteroate (R03067, EC 2.5.1.15). Catalysed by dihydropteroate synthase: Ilyop_1709.
Step 11: Dihydropteroate <=> Dihydrofolate. ATP + Dihydropteroate + L-Glutamate <=> ADP + Orthophosphate + Dihydrofolate (R02237, EC 6.3.2.12, 6.3.2.17). Catalysed by dihydrofolate synthase / folylpolyglutamate synthase: Ilyop_0838.
Step 12: Dihydrofolate <=> Tetrahydrofolate. Tetrahydrofolate + NAD+ <=> Dihydrofolate + NADH + H+ (R00936, EC 1.5.1.3). Catalysed by dihydrofolate reductase: Ilyop_0482. Alternatively: Tetrahydrofolate + NADP+ <=> Dihydrofolate + NADPH + H+ (R00939, EC 1.5.1.3). Catalysed by dihydrofolate reductase: Ilyop_0482.

Lysine biosynthesis, acetyl-DAP pathway, aspartate => lysine (module M00525, partly present):
Step 1: L-Aspartate <=> 4-Phospho-L-aspartate. Reaction R00480 (Ilyop_0667, Ilyop_0942, Ilyop_2426, Ilyop_2670), as in step 1 of module M00017.
Step 2: 4-Phospho-L-aspartate <=> L-Aspartate 4-semialdehyde. Reaction R02291 (Ilyop_0665, Ilyop_2668), as in step 2 of module M00017.
Step 3: L-Aspartate 4-semialdehyde <=> (2S,4S)-4-Hydroxy-2,3,4,5-tetrahydrodipicolinate. L-Aspartate 4-semialdehyde + Pyruvate <=> (2S,4S)-4-Hydroxy-2,3,4,5-tetrahydrodipicolinate + H2O (R10147, EC 4.3.3.7). Catalysed by 4-hydroxy-tetrahydrodipicolinate synthase: Ilyop_2667.
Step 4: (2S,4S)-4-Hydroxy-2,3,4,5-tetrahydrodipicolinate <=> 2,3,4,5-Tetrahydrodipicolinate. 2,3,4,5-Tetrahydrodipicolinate + NAD+ + H2O <=> (2S,4S)-4-Hydroxy-2,3,4,5-tetrahydrodipicolinate + NADH + H+ (R04198, EC 1.17.1.8). Catalysed by 4-hydroxy-tetrahydrodipicolinate reductase: Ilyop_2666. Alternatively: 2,3,4,5-Tetrahydrodipicolinate + NADP+ + H2O <=> (2S,4S)-4-Hydroxy-2,3,4,5-tetrahydrodipicolinate + NADPH + H+ (R04199, EC 1.17.1.8). Catalysed by 4-hydroxy-tetrahydrodipicolinate reductase: Ilyop_2666.
Step 5: 2,3,4,5-Tetrahydrodipicolinate <=> N-Acetyl-L-2-amino-6-oxopimelate. 2,3,4,5-Tetrahydrodipicolinate + Acetyl-CoA + H2O <=> N-Acetyl-L-2-amino-6-oxopimelate + CoA (R04364, EC 2.3.1.89). Catalysed by tetrahydrodipicolinate N-acetyltransferase: Ilyop_2665.
Step 6: N-Acetyl-L-2-amino-6-oxopimelate <=> N6-Acetyl-LL-2,6-diaminoheptanedioate. N6-Acetyl-LL-2,6-diaminoheptanedioate + 2-Oxoglutarate <=> N-Acetyl-L-2-amino-6-oxopimelate + L-Glutamate (R04467, EC 2.6.1.-). Catalysed by aminotransferase: Ilyop_2664.
Step 7: N6-Acetyl-LL-2,6-diaminoheptanedioate <=> LL-2,6-Diaminoheptanedioate. Reaction R02733. No gene is listed for this step.
Step 8: LL-2,6-Diaminoheptanedioate <=> meso-2,6-Diaminoheptanedioate (R02735, EC 5.1.1.7). Catalysed by diaminopimelate epimerase: Ilyop_2669.
Step 9: meso-2,6-Diaminoheptanedioate <=> L-Lysine. meso-2,6-Diaminoheptanedioate <=> L-Lysine + CO2 (R00451, EC 4.1.1.20). Catalysed by diaminopimelate decarboxylase: Ilyop_2671.

Citrate cycle (TCA cycle, Krebs cycle) (module M00009, partly present):
Step 1: Acetyl-CoA + Oxaloacetate <=> Citrate. Reaction R00351 (Ilyop_2803), as in step 1 of module M00010.
Step 2: Citrate <=> Isocitrate. Reaction R01325 (Ilyop_2099), as in step 2 of module M00010. Then: Reaction R01900 (Ilyop_2099), as in step 2 of module M00010. Alternatively: Reaction R01324 (Ilyop_2099), as in step 2 of module M00010.
Step 3: Isocitrate <=> 2-Oxoglutarate. Reaction R00709 (Ilyop_0225, Ilyop_2086, Ilyop_2096), as in step 3 of module M00010.
Step 4: 2-Oxoglutarate + Enzyme N6-(lipoyl)lysine => [Dihydrolipoyllysine-residue succinyltransferase] S-succinyldihydrolipoyllysine. Reaction R00621 then R03316 or R01700. No gene is listed for this step.
Step 5: [Dihydrolipoyllysine-residue succinyltransferase] S-succinyldihydrolipoyllysine => Succinyl-CoA + Enzyme N6-(dihydrolipoyl)lysine. Reaction R02570. No gene is listed for this step.
Step 6: Enzyme N6-(dihydrolipoyl)lysine <=> Enzyme N6-(lipoyl)lysine. Reaction R07618 (Ilyop_1890), as in step 4 of module M00307.
